Path2Models BMID000000140314: D-Glutamine and D-glutamate metabolism
Organism: Thermosphaera aggregans (strain DSM 11486 / M11TL)
3 reactions and 6 genes.
The model assigns no subsystems; reactions are grouped by the KEGG pathway of their KEGG reaction, so a group may be only a fragment of its pathway. Arrows are two-way because the pipeline did not curate directions.

- H2O + L-glutamine zwitterion <=> NH4(+) + L-glutamate in the intracellular. L-Glutamine amidohydrolase (EC 1.4.1.13, 1.4.7.1, 3.5.1.2, 3.5.1.38, 4.3.3.6, 6.3.5.4, 6.3.5.5), encoded by TAGG_RS02615 [Tagg_0520] or MetaCyc_GHBI_543_MONOMER.
- H2O + NAD(+) + L-glutamate <=> H(+) + NADH(2-) + NH4(+) + 2-oxoglutarate in the intracellular. L-glutamate:NAD+ oxidoreductase (deaminating) (EC 1.4.1.2, 1.4.1.3, 1.4.1.4), encoded by TAGG_RS05365 [Tagg_1073] or TAGG_RS00310 [Tagg_0059] or TAGG_RS03320 [Tagg_0668].
- H2O + NADP(+) + L-glutamate <=> H(+) + NH4(+) + 2-oxoglutarate + NADPH in the intracellular. L-Glutamate:NADP+ oxidoreductase (deaminating) (EC 1.4.1.13, 1.4.1.2, 1.4.1.3, 1.4.1.4), encoded by TAGG_RS05365 [Tagg_1073] or TAGG_RS00310 [Tagg_0059] or TAGG_RS03320 [Tagg_0668] or MetaCyc_GHBI_1101_MONOMER.

Genes: TAGG_RS05365, TAGG_RS00310, TAGG_RS03320, MetaCyc_GHBI_1101_MONOMER, TAGG_RS02615, MetaCyc_GHBI_543_MONOMER